Tyrosine metabolism in Meiothermus ruber (strain ATCC 35948 / DSM 1279 / VKM B-1258 / 21)
Subsystem of Path2Models BMID000000140705, a genome-scale metabolic model of Meiothermus ruber (strain ATCC 35948 / DSM 1279 / VKM B-1258 / 21). It holds 20 reactions and 17 genes.
The model assigns no subsystems; reactions are grouped by the KEGG pathway of their KEGG reaction, so a group may be only a fragment of its pathway. Arrows are two-way because the pipeline did not curate directions.

- 2 H(+) + succinate(2-) + NADPH <=> 4-oxobutanoate + H2O + NADP(+) in the intracellular. Succinate-semialdehyde:NADP+ oxidoreductase (EC 1.2.1.16, 1.2.1.79), encoded by Mrub_0145 or Mrub_1111 or MetaCyc_GI6U_146_MONOMER. KEGG R00714.
- H(+) + H(+) + (3E)-5-oxopent-3-ene-1,2,5-tricarboxylate + NADPH <=> 5-Carboxymethyl-2-hydroxymuconic semialdehyde + H2O + NADP(+) in the intracellular. 5-carboxymethyl-2-hydroxymuconic-semialdehyde:NADP+ oxidoreductase (EC 1.1.1.312, 1.2.1.45), encoded by Mrub_1333. KEGG R04419.
- 2 H(+) + NADH(2-) + (3E)-5-oxopent-3-ene-1,2,5-tricarboxylate <=> 5-Carboxymethyl-2-hydroxymuconic semialdehyde + H2O + NAD(+) in the intracellular. 5-carboxymethyl-2-hydroxymuconic-semialdehyde:NAD+ oxidoreductase (EC 1.1.1.312, 1.2.1.45, 1.2.1.60), encoded by Mrub_1333. KEGG R04418.
- H(+) + 5-Carboxymethyl-2-hydroxymuconic semialdehyde <=> dioxygen + (3,4-dihydroxyphenyl)acetate in the intracellular. 3,4-Dihydroxyphenylacetate:oxygen 2,3-oxidoreductase (decyclizing) (EC 1.13.11.15), encoded by MetaCyc_GI6U_1361_MONOMER. KEGG R03303.
- H2O + (3,4-dihydroxyphenyl)acetate + NAD(+) <=> H(+) + NADH(2-) + dioxygen + 4-hydroxyphenylacetate in the intracellular. 4-hydroxyphenylacetate,NADH:oxygen oxidoreductase (3-hydroxylating) (EC 1.14.14.9), encoded by Mrub_1332. KEGG R02698.
- 2 H(+) + NADH(2-) + succinate(2-) <=> 4-oxobutanoate + H2O + NAD(+) in the intracellular. Succinate-semialdehyde:NAD+ oxidoreductase (EC 1.2.1.16, 1.2.1.24), encoded by Mrub_0145 or Mrub_1111 or MetaCyc_GI6U_146_MONOMER. KEGG R00713.
- H2O + (3,4-dihydroxyphenyl)acetate + NAD(+) <=> H(+) + NADH(2-) + 3-hydroxyphenylacetate + dioxygen in the intracellular. 3-Hydroxyphenylacetate,NADH:oxygen oxidoreductase (3-hydroxylating) (EC 1.14.14.9), encoded by Mrub_1332. KEGG R03299.
- H(+) + H(+) + NADH(2-) + 3,4-dihydroxymandelate <=> 3,4-dihydroxymandelaldehyde + H2O + NAD(+) in the intracellular. 3,4-Dihydroxymandelaldehyde:NAD+ oxidoreductase (EC 1.2.1.3, 1.2.1.5), encoded by MetaCyc_GI6U_2277_MONOMER. KEGG R04882.
- 2 H(+) + NADH(2-) + (3,4-dihydroxyphenyl)acetate <=> 3,4-dihydroxyphenylacetaldehyde + H2O + NAD(+) in the intracellular. 3,4-Dihydroxyphenylacetaldehyde:NAD+ oxidoreductase (EC 1.2.1.29, 1.2.1.3, 1.2.1.5), encoded by MetaCyc_GI6U_2277_MONOMER. KEGG R03300.
- 2 H(+) + NADH(2-) + vanillylmandelate <=> 3-methoxy-4-hydroxyphenylglycolaldehyde + H2O + NAD(+) in the intracellular. 3-Methoxy-4-hydroxyphenylglycolaldehyde:NAD+ oxidoreductase (EC 1.2.1.3, 1.2.1.5), encoded by MetaCyc_GI6U_2277_MONOMER. KEGG R04891.
- CO(2) + homogentisate <=> 3-(4-hydroxyphenyl)pyruvate + dioxygen in the intracellular. 4-Hydroxyphenylpyruvate:oxygen oxidoreductase (hydroxylating,decarboxylating) (EC 1.13.11.27), encoded by Mrub_0606 or MetaCyc_GI6U_617_MONOMER. KEGG R02521.
- 2-oxoglutarate + L-tyrosine zwitterion <=> 3-(4-hydroxyphenyl)pyruvate + L-glutamate in the intracellular. L-tyrosine:2-oxoglutarate aminotransferase (EC 2.6.1.1, 2.6.1.5, 2.6.1.57, 2.6.1.9), encoded by Mrub_2408 or Mrub_0964 or Mrub_1167. KEGG R00734.
- H(+) + H2O + dioxygen + L-tyrosine zwitterion <=> H(+) + NH4(+) + 3-(4-hydroxyphenyl)pyruvate + hydrogen peroxide in the intracellular. L-Tyrosine:oxygen oxidoreductase (deaminating) (EC 1.4.3.2), encoded by Mrub_0964 or Mrub_1167 or Mrub_2408. KEGG R00729.
- pyruvate + L-tyrosine zwitterion <=> 3-(4-hydroxyphenyl)pyruvate + L-alanine zwitterion in the intracellular. L-tyrosine:pyruvate aminotransferase (EC 2.6.1.58), encoded by Mrub_0964 or Mrub_1167 or Mrub_2408. KEGG R09254.
- 4-oxobutanoate + pyruvate <=> 4-hydroxy-2-ketopimelate in the intracellular. 4-hydroxy-2-oxo-heptandioate succinate semialdehyde-lyase (pyruvate-forming) (EC 4.1.2.-, 4.1.2.n4), encoded by MetaCyc_GI6U_1366_MONOMER. KEGG R01645, R01647.
- H(+) + L-dopa zwitterion <=> CO(2) + dopamine in the intracellular. 3,4-Dihydroxy-L-phenylalanine carboxy-lyase (EC 4.1.1.25, 4.1.1.28), encoded by Mrub_1738. KEGG R02080.
- H(+) + L-tyrosine zwitterion <=> CO(2) + tyramine in the intracellular. L-tyrosine carboxy-lyase (tyramine-forming) (EC 4.1.1.25, 4.1.1.28), encoded by Mrub_1738. KEGG R00736.
- H(+) + 5-Carboxy-2-oxohept-3-enedioate <=> CO(2) + 2-oxohept-3-enedioate in the intracellular. 5-oxopent-3-ene-1,2,5-tricarboxylate carboxy-lyase (EC 4.1.1.68), encoded by Mrub_1334. KEGG R04380.
- 2-oxohept-3-enedioate <=> 2-Oxohept-3-enedioate in the intracellular. R04134 (EC 5.3.3.-), encoded by Mrub_1334. KEGG R04134.
- H2O + 4-fumarylacetoacetate(2-) <=> H(+) + acetoacetate + fumarate(2-) in the intracellular. 4-fumarylacetoacetate fumarylhydrolase (EC 3.7.1.2), encoded by MetaCyc_GI6U_2595_MONOMER or MetaCyc_GI6U_2596_MONOMER. KEGG R01364.